One subsystem of AGORA2 Bacillus atrophaeus ATCC 49822 2, a genome-scale metabolic model of Bacillus atrophaeus ATCC 49822 2, version 2.01: 195 reactions and 203 genes (part 2 of 2).

reaction | equation | compartment | EC | gene rule | PMID
Glycine Reversible Transport via Proton Symport | Glycine [extracellular space] + H+ [extracellular space] <-> Glycine [cytosol] + H+ [cytosol] | several | - | 743711.3.1617_7.peg or 743711.3.3088_7.peg | -
glycine reversible transport via sodium symport | Glycine [extracellular space] + Sodium [extracellular space] <-> Glycine [cytosol] + Sodium [cytosol] | several | - | BATR8222_RS17285 | -
H2O Transport via Diffusion | H2O [extracellular space] <-> H2O [cytosol] | several | - | - | -
Heme transport via ABC system | ATP [cytosol] + H2O [cytosol] + Protoheme [extracellular space] -> ADP [cytosol] + H+ [cytosol] + Protoheme [cytosol] + phosphate [cytosol] | several | 3.6.3.41 | (BATR8222_RS08860 or BATR8222_RS12825) and (BATR8222_RS12835 or BATR8222_RS08870) and BATR8222_RS12830 | -
hexanesulfonate transport via ABC system | ATP [cytosol] + H2O [cytosol] + hexanesulfonate [extracellular space] -> ADP [cytosol] + H+ [cytosol] + hexanesulfonate [cytosol] + phosphate [cytosol] | several | - | BATR8222_RS15820 and BATR8222_RS15815 and BATR8222_RS15810 | -
Mercury (Hg+2) ABC transporter | ATP [cytosol] + H2O [cytosol] + Hg2+ [cytosol] -> ADP [cytosol] + H+ [cytosol] + Hg2+ [extracellular space] + phosphate [cytosol] | several | - | BATR8222_RS07895 or BATR8222_RS07890 or BATR8222_RS02420 | -
Transport of L-Histidine by Y+ Transporter | L-histidine [cytosol] <-> L-histidine [extracellular space] | several | - | 743711.3.3022_16.peg | -
Hydroxymethylpyrimidine transport via ABC | 4-Amino-5-hydroxymethyl-2-methylpyrimidine [extracellular space] + ATP [cytosol] + H2O [cytosol] -> 4-Amino-5-hydroxymethyl-2-methylpyrimidine [cytosol] + ADP [cytosol] + H+ [cytosol] + phosphate [cytosol] | several | - | 743711.3.585_26.peg or 743711.3.586_29.peg or 743711.3.587_28.peg | -
Hypoxanthine Transport | Hypoxanthine [extracellular space] <-> Hypoxanthine [cytosol] | several | - | BATR8222_RS18710 | -
L-isoleucine reversible transport via proton symport | H+ [extracellular space] + L-isoleucine [extracellular space] <-> H+ [cytosol] + L-isoleucine [cytosol] | several | - | BATR8222_RS18455 | -
Transport of L-Isoleucine  via Sodium Symport | L-isoleucine [extracellular space] + Sodium [extracellular space] -> L-isoleucine [cytosol] + Sodium [cytosol] | several | - | 743711.3.3925_27.peg | -
Transport of Inositol via Proton Symport | H+ [extracellular space] + myo-inositol [extracellular space] <-> H+ [cytosol] + myo-inositol [cytosol] | several | 2.6.1.42 | (BATR8222_RS14225 or BATR8222_RS13490) or BATR8222_RS14170 | -
isethionate transport via ABC system | ATP [cytosol] + H2O [cytosol] + Isethionic acid [extracellular space] -> ADP [cytosol] + H+ [cytosol] + Isethionic acid [cytosol] + phosphate [cytosol] | several | - | BATR8222_RS15820 and BATR8222_RS15810 and BATR8222_RS15815 | -
Isoniazid permease | Isoniazid [extracellular space] <-> Isoniazid [cytosol] | several | - | - | -
Lactulose transport via proton symport | H+ [extracellular space] + Lactulose [extracellular space] <-> H+ [cytosol] + Lactulose [cytosol] | several | - | - | -
lactose transport via ABC system (import) | ATP [cytosol] + H2O [cytosol] + Lactose [extracellular space] -> ADP [cytosol] + H+ [cytosol] + Lactose [cytosol] + phosphate [cytosol] | several | - | BATR8222_RS13070 and BATR8222_RS13080 and BATR8222_RS13075 | -
L-cysteate transport via ABC system | L-cysteate(1-) [extracellular space] + ATP [cytosol] + H2O [cytosol] -> L-cysteate(1-) [cytosol] + ADP [cytosol] + H+ [cytosol] + phosphate [cytosol] | several | - | BATR8222_RS15815 and BATR8222_RS15810 and BATR8222_RS15820 | -
L-leucine reversible transport via proton symport | H+ [extracellular space] + L-leucine [extracellular space] <-> H+ [cytosol] + L-leucine [cytosol] | several | - | BATR8222_RS18455 | -
Transport of L-Leucine via Sodium Symport | L-leucine [extracellular space] + Sodium [extracellular space] -> L-leucine [cytosol] + Sodium [cytosol] | several | - | 743711.3.3925_27.peg | -
L-lysine transport out via proton antiport (cytoplasm to extracellular) | H+ [extracellular space] + L-lysine [cytosol] -> H+ [cytosol] + L-lysine [extracellular space] | several | - | BATR8222_RS08170 or BATR8222_RS09120 | -
L-Lactate Reversible Transport via Proton Symport | H+ [extracellular space] + L-lactate [extracellular space] <-> H+ [cytosol] + L-lactate [cytosol] | several | - | BATR8222_RS08185 or WP_003328026.1 or BATR8222_RS07585 | -
na1[c]/malate symporter | L-malate [extracellular space] + Sodium [extracellular space] <-> L-malate [cytosol] + Sodium [cytosol] | several | - | BATR8222_RS12800 | -
L-malate reversible transport via proton symport | H+ [extracellular space] + L-malate [extracellular space] <-> H+ [cytosol] + L-malate [cytosol] | several | - | BATR8222_RS12800 | -
maltohexaose transport via ABC system | ATP [cytosol] + H2O [cytosol] + Maltohexaose [extracellular space] -> ADP [cytosol] + H+ [cytosol] + Maltohexaose [cytosol] + phosphate [cytosol] | several | - | BATR8222_RS08290 | -
Maltotriose transport via ABC system | ATP [cytosol] + H2O [cytosol] + maltotriose [extracellular space] -> ADP [cytosol] + H+ [cytosol] + maltotriose [cytosol] + phosphate [cytosol] | several | 3.6.3 | unknown genes and BATR8222_RS08290 | -
maltose transport via ABC system | ATP [cytosol] + H2O [cytosol] + Maltose [extracellular space] -> ADP [cytosol] + H+ [cytosol] + Maltose [cytosol] + phosphate [cytosol] | several | 3.6.3.19 | BATR8222_RS08290 or (BATR8222_RS11655 or BATR8222_RS13700) or (BATR8222_RS13080 and BATR8222_RS13075 and BATR8222_RS13070) | -
maltose transport via PEP:Pyr PTS | Maltose [extracellular space] + Phosphoenolpyruvate [cytosol] -> Maltose 6-phosphate [cytosol] + Pyruvate [cytosol] | several | - | BATR8222_RS02385 and BATR8222_RS17505 and BATR8222_RS17505 and unknown gene | -
Malate transport via proton symport (2 H) | 2 H+ [extracellular space] + L-malate [extracellular space] -> 2 H+ [cytosol] + L-malate [cytosol] | several | - | BATR8222_RS16470 | -
mannotriose transport via ABC transporter | ATP [cytosol] + H2O [cytosol] + mannotriose (beta-1,4) [extracellular space] -> ADP [cytosol] + H+ [cytosol] + mannotriose (beta-1,4) [cytosol] + phosphate [cytosol] | several | - | - | -
Melibiose transport in via symport, reversible | H+ [extracellular space] + Melibiose [extracellular space] <-> H+ [cytosol] + Melibiose [cytosol] | several | - | BATR8222_RS03215 | -
L-methionyl-L-alanine transport via ABC system | ATP [cytosol] + H2O [cytosol] + L-methionyl-L-alanine [extracellular space] -> ADP [cytosol] + H+ [cytosol] + L-methionyl-L-alanine [cytosol] + phosphate [cytosol] | several | - | (BATR8222_RS02880 or BATR8222_RS09405 or BATR8222_RS09355) or (BATR8222_RS09395 or BATR8222_RS09370 or BATR8222_RS02910) or (BATR8222_RS09400 or BATR8222_RS02905) or (BATR8222_RS02900 or BATR8222_RS09385 or BATR8222_RS09360) | -
D-methionine transport via ABC system | ATP [cytosol] + H2O [cytosol] + D-Methionine [extracellular space] -> ADP [cytosol] + H+ [cytosol] + D-Methionine [cytosol] + phosphate [cytosol] | several | - | BATR8222_RS11575 and (WP_004430029.1 or WP_003327018.1 or BATR8222_RS11580 or BATR8222_RS15680) and unknown gene | -
L-methionine S-oxide transport via ABC system | ATP [cytosol] + H2O [cytosol] + L-Methionine Sulfoxide [extracellular space] -> ADP [cytosol] + H+ [cytosol] + L-Methionine Sulfoxide [cytosol] + phosphate [cytosol] | several | - | BATR8222_RS11575 and unknown gene and (BATR8222_RS15680 or BATR8222_RS11580 or WP_003327018.1 or WP_004430029.1) | -
L-methionine R-oxide transport via ABC system | ATP [cytosol] + H2O [cytosol] + L-methionine-R-sulfoxide [extracellular space] -> ADP [cytosol] + H+ [cytosol] + L-methionine-R-sulfoxide [cytosol] + phosphate [cytosol] | several | - | BATR8222_RS11575 and unknown gene and (WP_004430029.1 or WP_003327018.1 or BATR8222_RS11580 or BATR8222_RS15680) | -
L-methionine transport via ABC system | ATP [cytosol] + H2O [cytosol] + L-methionine [extracellular space] -> ADP [cytosol] + H+ [cytosol] + L-methionine [cytosol] + phosphate [cytosol] | several | - | 743711.3.2486_23.peg or 743711.3.2487_24.peg or 743711.3.2488_25.peg or 743711.3.2832_23.peg or 743711.3.3360_25.peg or 743711.3.4020_23.peg | -
L-methionine reversible transport via proton symport | H+ [extracellular space] + L-methionine [extracellular space] <-> H+ [cytosol] + L-methionine [cytosol] | several | - | 743711.3.119.peg | -
Menaquinone Secretion/ Uptake (Menaquinone 8) | Menaquinone 8 [cytosol] <-> Menaquinone 8 [extracellular space] | several | - | - | -
mannitol transport via PEP:Pyr PTS | D-Mannitol [extracellular space] + Phosphoenolpyruvate [cytosol] -> D-Mannitol 1-phosphate [cytosol] + Pyruvate [cytosol] | several | - | (BATR8222_RS16220 or BATR8222_RS16215) and (BATR8222_RS16220 or BATR8222_RS16215) and BATR8222_RS16220 and BATR8222_RS02385 and unknown gene | -
manganese transport via ABC system | ATP [cytosol] + H2O [cytosol] + Mn2+ [extracellular space] -> ADP [cytosol] + H+ [cytosol] + Mn2+ [cytosol] + phosphate [cytosol] | several | 3.6.3.35 | BATR8222_RS19070 and BATR8222_RS19060 and BATR8222_RS19065 and BATR8222_RS19075 | -
manganese transport in via proton symport | H+ [extracellular space] + Mn2+ [extracellular space] -> H+ [cytosol] + Mn2+ [cytosol] | several | - | BATR8222_RS16415 | -
molybdate transport via ABC system | ATP [cytosol] + H2O [cytosol] + Molybdate [extracellular space] -> ADP [cytosol] + H+ [cytosol] + Molybdate [cytosol] + phosphate [cytosol] | several | 3.6.3.29 | BATR8222_RS11265 | -
MOPS transport via ABC system | ATP [cytosol] + H2O [cytosol] + 3-(n-Morpholino)Propanesulfonic Acid [extracellular space] -> ADP [cytosol] + H+ [cytosol] + 3-(n-Morpholino)Propanesulfonic Acid [cytosol] + phosphate [cytosol] | several | - | BATR8222_RS15815 and BATR8222_RS15810 and BATR8222_RS15820 | -
methanesulfonate transport via ABC system (periplasm) | ATP [cytosol] + H2O [cytosol] + methanesulfonate [extracellular space] -> ADP [cytosol] + H+ [cytosol] + methanesulfonate [cytosol] + phosphate [cytosol] | several | - | BATR8222_RS15815 and BATR8222_RS15810 and BATR8222_RS15820 | -
Uptake of Nicotinic Acid | Nicotinate [extracellular space] -> Nicotinate [cytosol] | several | - | 743711.3.1751.peg or 743711.3.3174.peg | -
sodium transport out via proton antiport | H+ [extracellular space] + Sodium [cytosol] -> H+ [cytosol] + Sodium [extracellular space] | several | - | BATR8222_RS15295 or (AAHT65_RS02605 or BATR8222_RS07935 or BATR8222_RS09500) or ((BATR8222_RS09500 or BATR8222_RS07935 or AAHT65_RS02605) and (WP_003327783.1 or WP_003325561.1 or BATR8222_RS15375)) | -
Transport of Ammonium ion | Ammonium [extracellular space] <-> Ammonium [cytosol] | several | 3.2.1.18 | - | -
nitrate transport in via proton symport | H+ [extracellular space] + Nitrate [extracellular space] -> H+ [cytosol] + Nitrate [cytosol] | several | - | BATR8222_RS08035 | -
nitrate transport in via nitrite antiport | Nitrite [cytosol] + Nitrate [extracellular space] -> Nitrite [extracellular space] + Nitrate [cytosol] | several | - | 743711.3.1710_9.peg or 743711.3.2188_9.peg | -
O2 transport in via diffusion | O2 [extracellular space] -> O2 [cytosol] | several | - | - | -
Octadecanoate transport via proton symport | H+ [extracellular space] + octadecanoate (n-C18:0) [extracellular space] -> H+ [cytosol] + octadecanoate (n-C18:0) [cytosol] | several | - | - | -
Oxalate secretion by diffusion | oxalate(2-) [cytosol] -> oxalate(2-) [extracellular space] | several | - | - | -
Lead (Pb+2) ABC transporter | ATP [cytosol] + H2O [cytosol] + Lead [cytosol] -> ADP [cytosol] + H+ [cytosol] + Lead [extracellular space] + phosphate [cytosol] | several | - | BATR8222_RS07890 or BATR8222_RS07895 or BATR8222_RS02420 | -
pimelate transport via diffusion, reversible | Pimelate [extracellular space] <-> Pimelate [cytosol] | several | - | - | -
phosphate transport via ABC system | ATP [cytosol] + H2O [cytosol] + phosphate [extracellular space] -> ADP [cytosol] + H+ [cytosol] + 2 phosphate [cytosol] | several | 3.6.3.27 | BATR8222_RS04235 and BATR8222_RS04240 and (BATR8222_RS04250 or BATR8222_RS04245) and BATR8222_RS04230 | -
PIt6b irreversible | H+ [extracellular space] + phosphate [extracellular space] -> H+ [cytosol] + phosphate [cytosol] | several | - | BATR8222_RS02965 | -
PIt7ir | 3 Sodium [extracellular space] + phosphate [extracellular space] -> 3 Sodium [cytosol] + phosphate [cytosol] | several | - | BATR8222_RS04025 | -
Pantothenate sodium symporter | Sodium [extracellular space] + (R)-Pantothenate [extracellular space] -> Sodium [cytosol] + (R)-Pantothenate [cytosol] | several | - | 743711.3.1725.peg or 743711.3.2847_1.peg | -
Diphosphate export via proton symport | H+ [cytosol] + Diphosphate [cytosol] -> H+ [extracellular space] + Diphosphate [extracellular space] | several | - | BATR8222_RS02965 | -
L-proline transport via ABC system | ATP [cytosol] + H2O [cytosol] + L-proline [extracellular space] -> ADP [cytosol] + H+ [cytosol] + phosphate [cytosol] + L-proline [cytosol] | several | - | BATR8222_RS17180 or BATR8222_RS17175 | -
proline transporter | Sodium [extracellular space] + L-proline [extracellular space] <-> Sodium [cytosol] + L-proline [cytosol] | several | - | BATR8222_RS13260 | -
riboflavin transport in via proton symport reversible | H+ [extracellular space] + Riboflavin [extracellular space] <-> H+ [cytosol] + Riboflavin [cytosol] | several | - | BATR8222_RS05595 | -
Riboflavin Transport (ATP Dependent) | ATP [cytosol] + H2O [cytosol] + Riboflavin [extracellular space] -> ADP [cytosol] + H+ [cytosol] + phosphate [cytosol] + Riboflavin [cytosol] | several | - | 743711.3.1177.peg | -
salicin transport via PEP:Pyr PTS | Phosphoenolpyruvate [cytosol] + Salicin [extracellular space] -> Pyruvate [cytosol] + Salicin 6-phosphate [cytosol] | several | - | BATR8222_RS02385 and BATR8222_RS13975 and BATR8222_RS13975 and BATR8222_RS13975 and unknown gene | -
L-sorbitol transport via passive diffusion | L-Sorbitol (iMM904) [extracellular space] <-> L-Sorbitol (iMM904) [cytosol] | several | - | BATR8222_RS13545 | -
D sorbitol transport via PEPPyr PTS | Phosphoenolpyruvate [cytosol] + D-glucitol [extracellular space] -> Pyruvate [cytosol] + D-Sorbitol 6-phosphate [cytosol] | several | - | unknown gene and BATR8222_RS02385 and unknown genes | -
D sorbitol transport in via proton symport | H+ [extracellular space] + D-glucitol [extracellular space] <-> H+ [cytosol] + D-glucitol [cytosol] | several | - | BATR8222_RS13545 | -
L-serine reversible transport via proton symport | H+ [extracellular space] + L-serine [extracellular space] <-> H+ [cytosol] + L-serine [cytosol] | several | - | BATR8222_RS07615 or BATR8222_RS14345 | -
Siroheme transport via ABC system | ATP [cytosol] + H2O [cytosol] + Siroheme [extracellular space] -> ADP [cytosol] + H+ [cytosol] + phosphate [cytosol] + Siroheme [cytosol] | several | - | - | -
sulfate transport in via proton symport | H+ [extracellular space] + sulfate [extracellular space] <-> H+ [cytosol] + sulfate [cytosol] | several | - | BATR8222_RS01545 or (BATR8222_RS12755 or BATR8222_RS07380) | -
stachyose transport via ABC system (import) | ATP [cytosol] + H2O [cytosol] + Stachyose [extracellular space] -> ADP [cytosol] + H+ [cytosol] + phosphate [cytosol] + Stachyose [cytosol] | several | - | - | -
succinate transport via proton symport (2 H) | 2 H+ [extracellular space] + Succinate [extracellular space] -> 2 H+ [cytosol] + Succinate [cytosol] | several | - | BATR8222_RS16470 | -
succinate transport via proton symport | H+ [extracellular space] + Succinate [extracellular space] <-> H+ [cytosol] + Succinate [cytosol] | several | - | - | -
sucrose transport via PEP:Pyr PTS | Phosphoenolpyruvate [cytosol] + Sucrose [extracellular space] -> Pyruvate [cytosol] + Sucrose 6-phosphate [cytosol] | several | 2.7.1.69 | unknown gene and (BATR8222_RS09920 or BATR8222_RS09710) and (BATR8222_RS09710 or BATR8222_RS09920) and BATR8222_RS02385 | -
sulfoacetate transport via ABC system | ATP [cytosol] + H2O [cytosol] + sulfoacetate [extracellular space] -> ADP [cytosol] + H+ [cytosol] + phosphate [cytosol] + sulfoacetate [cytosol] | several | - | BATR8222_RS15820 and BATR8222_RS15810 and BATR8222_RS15815 | -
taurine transport via ABC system | ATP [cytosol] + H2O [cytosol] + Taurine [extracellular space] -> ADP [cytosol] + H+ [cytosol] + phosphate [cytosol] + Taurine [cytosol] | several | 3.6.3.36 | BATR8222_RS15815 and BATR8222_RS15810 and BATR8222_RS15820 | -
thiamine transport via ABC system | ATP [cytosol] + H2O [cytosol] + Thiamin [extracellular space] -> ADP [cytosol] + H+ [cytosol] + phosphate [cytosol] + Thiamin [cytosol] | several | - | 743711.3.4041_25.peg or 743711.3.4042_24.peg | -
trehalose transport via PEP:Pyr PTS | Phosphoenolpyruvate [cytosol] + Trehalose [extracellular space] -> Pyruvate [cytosol] + alpha,alpha-Trehalose 6-phosphate [cytosol] | several | 2.7.1.69 | BATR8222_RS02385 and BATR8222_RS17290 and unknown gene and BATR8222_RS17290 | -
L-tryptophan reversible transport via proton symport | H+ [extracellular space] + L-tryptophan [extracellular space] <-> H+ [cytosol] + L-tryptophan [cytosol] | several | - | 743711.3.1857_18.peg | -
uracil transport in via proton symport | H+ [extracellular space] + uracil [extracellular space] -> H+ [cytosol] + uracil [cytosol] | several | - | BATR8222_RS01595 | -
L-valine reversible transport via proton symport | H+ [extracellular space] + L-valine [extracellular space] <-> H+ [cytosol] + L-valine [cytosol] | several | - | BATR8222_RS18455 | -
L-Valine Transport in via Sodium Symport | Sodium [extracellular space] + L-valine [extracellular space] -> Sodium [cytosol] + L-valine [cytosol] | several | - | 743711.3.3925_27.peg | -
xanthine transport in via proton symport | H+ [extracellular space] + Xanthine [extracellular space] -> H+ [cytosol] + Xanthine [cytosol] | several | - | 743711.3.1282.peg | -
D-xylose transport via ABC system | ATP [cytosol] + H2O [cytosol] + aldehydo-D-xylose [extracellular space] -> ADP [cytosol] + H+ [cytosol] + phosphate [cytosol] + aldehydo-D-xylose [cytosol] | several | - | - | -
D-Xylose Reversible Transport | aldehydo-D-xylose [extracellular space] <-> aldehydo-D-xylose [cytosol] | several | - | BATR8222_RS07640 | -
zinc transport via ABC system | ATP [cytosol] + H2O [cytosol] + Zinc [extracellular space] -> ADP [cytosol] + H+ [cytosol] + phosphate [cytosol] + Zinc [cytosol] | several | 3.6.3.5 | BATR8222_RS08285 and unknown gene and BATR8222_RS08295 | -
Major Facilitator(MFS) TCDB:2.A.1.14.6 | Chloride [extracellular space] <-> Chloride [cytosol] | several | - | - | -
7-Aminoclonazepam transport, reversible, hypothetical reaction | 7-Aminoclonazepam [extracellular space] <-> 7-Aminoclonazepam [cytosol] | several | - | - | -
7-Amino Nitrozepam transport, reversible, hypothetical reaction | 7-Amino Nitrozepam [extracellular space] <-> 7-Amino Nitrozepam [cytosol] | several | - | - | -
Chloramphenicol transport, reversible, hypothetical reaction | Chloramphenicol [extracellular space] <-> Chloramphenicol [cytosol] | several | - | - | -
Clonazepam transport, reversible, hypothetical reaction | Clonazepam [extracellular space] <-> Clonazepam [cytosol] | several | - | - | -
Nitrosochloramphenicol transport, reversible, hypothetical reaction | Nitrosochloramphenicol [extracellular space] <-> Nitrosochloramphenicol [cytosol] | several | - | - | -
Nitrazepam transport, reversible, hypothetical reaction | Nitrazepam, Benzalin, Neozepam [extracellular space] <-> Nitrazepam, Benzalin, Neozepam [cytosol] | several | - | - | -
Copper transport via ABC system | ATP [cytosol] + Cu2+ [extracellular space] + H2O [cytosol] -> ADP [cytosol] + Cu2+ [cytosol] + H+ [cytosol] + phosphate [cytosol] | several | 3.6.3.4 | BATR8222_RS02420 or WP_003326922.1 or BATR8222_RS07895 or BATR8222_RS07890 | -
Copper export via ATPase | ATP [cytosol] + Cu2+ [cytosol] + H2O [cytosol] -> ADP [cytosol] + Cu2+ [extracellular space] + H+ [cytosol] + phosphate [cytosol] | several | 3.6.3, 3.6.3.4 | BATR8222_RS02420 or WP_003326922.1 or BATR8222_RS07890 or BATR8222_RS07895 | -
glucose/mannose:H+ permease | D-Glutamate [extracellular space] + H+ [cytosol] + D-Mannose [cytosol] <-> D-Glutamate [cytosol] + H+ [extracellular space] + D-Mannose [extracellular space] | several | - | BATR8222_RS12775 | -
D-mannose transport via PEP:Pyr PTS | D-Mannose [extracellular space] + Phosphoenolpyruvate [cytosol] -> D-Mannose 6-phosphate [cytosol] + Pyruvate [cytosol] | several | - | BATR8222_RS16935 and BATR8222_RS16935 and BATR8222_RS02385 and BATR8222_RS16935 and unknown gene | -
D-mannose transport in via proton symport reversible | H+ [extracellular space] + D-Mannose [extracellular space] <-> H+ [cytosol] + D-Mannose [cytosol] | several | - | BATR8222_RS12775 | -
Folate Transport by ABCa11 | ATP [cytosol] + Folate [cytosol] + H2O [cytosol] -> ADP [cytosol] + Folate [extracellular space] + H+ [cytosol] + phosphate [cytosol] | several | - | 743711.3.4243_26.peg or 743711.3.4244_27.peg or 743711.3.4245_27.peg | -
Folate transport via ECF transporter | ATP [cytosol] + Folate [extracellular space] + H2O [cytosol] -> ADP [cytosol] + Folate [cytosol] + H+ [cytosol] + phosphate [cytosol] | several | - | - | -
Fumarate transport via diffusion | Fumarate [cytosol] <-> Fumarate [extracellular space] | several | - | BATR8222_RS16455 | -
Fumarate transport via proton symport (2 H) | Fumarate [extracellular space] + 2 H+ [extracellular space] -> Fumarate [cytosol] + 2 H+ [cytosol] | several | - | BATR8222_RS16470 | -
potassium transport via uniport reversible (facilitated diffusion) | potassium [extracellular space] <-> potassium [cytosol] | several | - | - | -
potassium proton antiporter irreversible | H+ [extracellular space] + potassium [cytosol] -> H+ [cytosol] + potassium [extracellular space] | several | - | BATR8222_RS02595 or BATR8222_RS12440 or (BATR8222_RS12445 or BATR8222_RS02095 or BATR8222_RS09660) | -
magnesium transport via ABC system | ATP [cytosol] + H2O [cytosol] + magnesium [extracellular space] -> ADP [cytosol] + H+ [cytosol] + magnesium [cytosol] + phosphate [cytosol] | several | 3.6.3.2 | - | -
magnesium transport in/out via permease (no H+) | magnesium [cytosol] <-> magnesium [extracellular space] | several | - | (WP_003327359.1 or WP_003325425.1) or (BATR8222_RS17410 or BATR8222_RS04350 or WP_004430503.1) | -
D-ribose transport out via ABC system | ATP [cytosol] + H2O [cytosol] + D-ribose [cytosol] -> ADP [cytosol] + H+ [cytosol] + phosphate [cytosol] + D-ribose [extracellular space] | several | - | BATR8222_RS10935 and BATR8222_RS10925 and BATR8222_RS10920 and BATR8222_RS10930 | -
D-ribose transport via ABC system | ATP [cytosol] + H2O [cytosol] + D-ribose [extracellular space] -> ADP [cytosol] + H+ [cytosol] + phosphate [cytosol] + D-ribose [cytosol] | several | 3.6.3.17 | BATR8222_RS10920 and BATR8222_RS10930 and BATR8222_RS10935 and BATR8222_RS10925 | -

Subsystem: Transport, extracellular